Pyruvate metabolism in Thermus thermophilus HB8
Subsystem of No description (dengxiao01/model_contorl), a genome-scale metabolic model of Thermus thermophilus HB8. It holds 3 reactions and 3 genes.
The model file names no subsystems; reactions are grouped by the subsystem or pathway that their identifiers have in BiGG, VMH, KEGG or MetaCyc, so a group may be only a fragment of its pathway.

reaction | equation | compartment | EC | gene rule | PMID
mnxr102097 | CO2 + pyruvate <-> H(+) + oxaloacetate | generic compartment 1 | 1.1.1.38, 1.1.1.40, 4.1.1.112, 4.1.1.3, 4.1.1.32, 4.1.2.52, 4.1.3.16, 4.1.3.17, 4.1.3.39, 4.4.1.1 | rraA [TTHA1322] | -
mnxr190509 | NADH + acetyl-CoA + H(+) <-> CoA + acetaldehyde + NAD(+) | generic compartment 1 | 1.2.1.10, 1.2.1.57 | TTH_RS11245 [TTHB247] | -
mnxr190571 | acetyl-CoA + diphosphate + AMP <-> acetate + ATP + CoA | generic compartment 1 | 6.2.1.1, 6.2.1.17 | acsA;TTHA1248 | -

Genes: rraA, TTH_RS11245, acsA;TTHA1248